A KEGG organism pathway
Organism: Anoxybacillus gonensis (Prokaryotes > Bacteria > Bacilli > Anoxybacillus)
Projected from a reference pathway through KEGG orthologs, so not all of it need apply to this organism.
Only part of this genome's gene assignments is listed here. (part 3 of 7)

## Reaction sequence 24
1) L-Glutamate <=> N-Acetyl-L-glutamate. Acetyl-CoA + L-Glutamate <=> CoA + N-Acetyl-L-glutamate (R00259, EC 2.3.1.1). Catalysed by glutamate N-acetyltransferase / amino-acid N-acetyltransferase: AFK25_03370.
2) N-Acetyl-L-glutamate <=> N-Acetyl-L-glutamate 5-phosphate. ATP + N-Acetyl-L-glutamate <=> ADP + N-Acetyl-L-glutamate 5-phosphate (R02649, EC 2.7.2.8). Catalysed by acetylglutamate kinase: AFK25_03375.
3) N-Acetyl-L-glutamate 5-phosphate <=> N-Acetyl-L-glutamate 5-semialdehyde. N-Acetyl-L-glutamate 5-semialdehyde + Orthophosphate + NADP+ <=> N-Acetyl-L-glutamate 5-phosphate + NADPH + H+ (R03443, EC 1.2.1.38). Catalysed by N-acetyl-gamma-glutamyl-phosphate reductase: AFK25_03365.
4) N-Acetyl-L-glutamate 5-semialdehyde <=> N-Acetylornithine. N-Acetylornithine + 2-Oxoglutarate <=> N-Acetyl-L-glutamate 5-semialdehyde + L-Glutamate (R02283, EC 2.6.1.11). Catalysed by acetylornithine/N-succinyldiaminopimelate aminotransferase: AFK25_03380.
5) N-Acetylornithine <=> L-Ornithine. N-Acetylornithine + L-Glutamate <=> L-Ornithine + N-Acetyl-L-glutamate (R02282, EC 2.3.1.35). Catalysed by glutamate N-acetyltransferase / amino-acid N-acetyltransferase: AFK25_03370.

## Reaction sequence 25
1) IMP <=> Xanthosine 5'-phosphate. IMP + NAD+ + H2O <=> Xanthosine 5'-phosphate + NADH + H+ (R01130, EC 1.1.1.205). Catalysed by IMP dehydrogenase: AFK25_00070.
2) Xanthosine 5'-phosphate <=> GMP. ATP + Xanthosine 5'-phosphate + Ammonia <=> AMP + Diphosphate + GMP (R01230, EC 6.3.5.2). Catalysed by GMP synthase (glutamine-hydrolysing): AFK25_01255. Alternatively: ATP + Xanthosine 5'-phosphate + L-Glutamine + H2O <=> AMP + Diphosphate + GMP + L-Glutamate (R01231, EC 6.3.5.2). Catalysed by GMP synthase (glutamine-hydrolysing): AFK25_01255.
3) GMP <=> GDP. ATP + GMP <=> ADP + GDP (R00332, EC 2.7.4.8). Catalysed by guanylate kinase: AFK25_05400.
4) GDP <=> GTP. ATP + GDP <=> ADP + GTP (R00330, EC 2.7.4.6). Catalysed by nucleoside-diphosphate kinase: AFK25_08930.

## Reaction sequence 26
1) UMP <=> UDP. ATP + UMP <=> ADP + UDP (R00158, EC 2.7.4.22). Catalysed by uridylate kinase: pyrH (AFK25_05830).
2) UDP <=> UTP. ATP + UDP <=> ADP + UTP (R00156, EC 2.7.4.6). Catalysed by nucleoside-diphosphate kinase: AFK25_08930.
3) UTP <=> CTP. ATP + UTP + Ammonia <=> ADP + Orthophosphate + CTP (R00571, EC 6.3.4.2). Catalysed by CTP synthase: AFK25_13985. Alternatively: ATP + UTP + L-Glutamine + H2O <=> ADP + Orthophosphate + CTP + L-Glutamate (R00573, EC 6.3.4.2). Catalysed by CTP synthase: AFK25_13985.
4) CTP <=> CDP. ATP + CDP <=> ADP + CTP (R00570, EC 2.7.4.6). Catalysed by nucleoside-diphosphate kinase: AFK25_08930.

## Reaction sequence 27
1) L-Aspartate <=> Iminoaspartate. L-Aspartate + Oxygen <=> Iminoaspartate + Hydrogen peroxide (R00481, EC 1.4.3.16). Catalysed by L-aspartate oxidase: AFK25_10885.
2) Iminoaspartate <=> Quinolinate. Quinolinate + 2 H2O + Orthophosphate <=> Iminoaspartate + Glycerone phosphate (R04292, EC 2.5.1.72). Catalysed by quinolinate synthase: AFK25_10875.
3) Quinolinate <=> Nicotinate D-ribonucleotide. Nicotinate D-ribonucleotide + Diphosphate + CO2 <=> Quinolinate + 5-Phospho-alpha-D-ribose 1-diphosphate (R03348, EC 2.4.2.19). Catalysed by nicotinate-nucleotide pyrophosphorylase (carboxylating): AFK25_10880.
4) Nicotinate D-ribonucleotide <=> Deamino-NAD+. ATP + Nicotinate D-ribonucleotide <=> Diphosphate + Deamino-NAD+ (R03005, EC 2.7.7.18). Catalysed by nicotinate-nucleotide adenylyltransferase: AFK25_10475.
5) Deamino-NAD+ <=> NAD+. ATP + Deamino-NAD+ + Ammonia <=> AMP + Diphosphate + NAD+ (R00189, EC 6.3.1.5). Catalysed by NAD+ synthase: AFK25_10860.

## Reaction sequence 28
1) L-Valine <=> 3-Methyl-2-oxobutanoic acid. Reaction R01214 (AFK25_11195), as in step 5 of reaction sequence 3.
2) 3-Methyl-2-oxobutanoic acid <=> 2-Dehydropantoate. 5,10-Methylenetetrahydrofolate + 3-Methyl-2-oxobutanoic acid + H2O <=> Tetrahydrofolate + 2-Dehydropantoate (R01226, EC 2.1.2.11). Catalysed by 3-methyl-2-oxobutanoate hydroxymethyltransferase: AFK25_08780.
3) 2-Dehydropantoate <=> (R)-Pantoate. (R)-Pantoate + NADP+ <=> 2-Dehydropantoate + NADPH + H+ (R02472, EC 1.1.1.169). Catalysed by 2-dehydropantoate 2-reductase: AFK25_05170.
4) New starting compound: L-Aspartate <=> beta-Alanine. L-Aspartate <=> beta-Alanine + CO2 (R00489, EC 4.1.1.11). Catalysed by aspartate 1-decarboxylase: AFK25_08770.
5) (R)-Pantoate + beta-Alanine <=> Pantothenate. ATP + (R)-Pantoate + beta-Alanine <=> AMP + Diphosphate + Pantothenate (R02473, EC 6.3.2.1). Catalysed by pantoate--beta-alanine ligase: AFK25_08775.

## Reaction sequence 29
1) D-Fructose 6-phosphate + D-Glyceraldehyde 3-phosphate <=> D-Erythrose 4-phosphate + D-Xylulose 5-phosphate (R01067, EC 2.2.1.1). Catalysed by transketolase: AFK25_06885.
2) D-Erythrose 4-phosphate + D-Fructose 6-phosphate <=> Sedoheptulose 7-phosphate + D-Glyceraldehyde 3-phosphate. Sedoheptulose 7-phosphate + D-Glyceraldehyde 3-phosphate <=> D-Erythrose 4-phosphate + D-Fructose 6-phosphate (R08575, EC 2.2.1.2). Catalysed by transaldolase: AFK25_13965.
3) Sedoheptulose 7-phosphate + D-Glyceraldehyde 3-phosphate <=> D-Ribose 5-phosphate + D-Xylulose 5-phosphate (R01641, EC 2.2.1.1). Catalysed by transketolase: AFK25_06885.
4) D-Xylulose 5-phosphate <=> D-Ribulose 5-phosphate. D-Ribulose 5-phosphate <=> D-Xylulose 5-phosphate (R01529, EC 5.1.3.1). Catalysed by ribulose-phosphate 3-epimerase: AFK25_05455.
5) D-Ribulose 5-phosphate <=> D-Ribose 5-phosphate. D-Ribose 5-phosphate <=> D-Ribulose 5-phosphate (R01056, EC 5.3.1.6). Catalysed by ribose 5-phosphate isomerase B: AFK25_13900.

## Reaction sequence 30
1) Pantothenate <=> D-4'-Phosphopantothenate. ATP + Pantothenate <=> ADP + D-4'-Phosphopantothenate (R03018, EC 2.7.1.33). Catalysed by type III pantothenate kinase: AFK25_00380.
2) D-4'-Phosphopantothenate <=> (R)-4'-Phosphopantothenoyl-L-cysteine. CTP + D-4'-Phosphopantothenate + L-Cysteine <=> CMP + Diphosphate + (R)-4'-Phosphopantothenoyl-L-cysteine (R04231, EC 6.3.2.5). Catalysed by phosphopantothenoylcysteine decarboxylase / phosphopantothenate---cysteine ligase: AFK25_05410.
3) (R)-4'-Phosphopantothenoyl-L-cysteine <=> Pantetheine 4'-phosphate. (R)-4'-Phosphopantothenoyl-L-cysteine <=> Pantetheine 4'-phosphate + CO2 (R03269, EC 4.1.1.36). Catalysed by phosphopantothenoylcysteine decarboxylase / phosphopantothenate---cysteine ligase: AFK25_05410.
4) Pantetheine 4'-phosphate <=> Dephospho-CoA. ATP + Pantetheine 4'-phosphate <=> Diphosphate + Dephospho-CoA (R03035, EC 2.7.7.3). Catalysed by pantetheine-phosphate adenylyltransferase: coaD (AFK25_05125).
5) Dephospho-CoA <=> CoA. ATP + Dephospho-CoA <=> ADP + CoA (R00130, EC 2.7.1.24). Catalysed by dephospho-CoA kinase: AFK25_11570.

## Reaction sequence 31 (genes listed for only part of it)
1) Pimeloyl-[acyl-carrier protein] <=> 8-Amino-7-oxononanoate. Pimeloyl-[acyl-carrier protein] + L-Alanine <=> 8-Amino-7-oxononanoate + Acyl-carrier protein + CO2 (R10124, EC 2.3.1.47). Catalysed by 8-amino-7-oxononanoate synthase: AFK25_08600.
2) New starting compound: Pimeloyl-CoA <=> 8-Amino-7-oxononanoate. Pimeloyl-CoA + L-Alanine <=> 8-Amino-7-oxononanoate + CoA + CO2 (R03210, EC 2.3.1.47). Catalysed by 8-amino-7-oxononanoate synthase: AFK25_08600.
3) 8-Amino-7-oxononanoate <=> 7,8-Diaminononanoate. Reaction R03231.
- Alternative to step 3: 8-Amino-7-oxononanoate <=> 7,8-Diaminononanoate. L-Lysine + 8-Amino-7-oxononanoate <=> L-2-Aminoadipate 6-semialdehyde + 7,8-Diaminononanoate (R10699, EC 2.6.1.105). Catalysed by lysine---8-amino-7-oxononanoate aminotransferase: AFK25_09050.
4) 7,8-Diaminononanoate <=> Dethiobiotin. ATP + 7,8-Diaminononanoate + CO2 <=> ADP + Orthophosphate + Dethiobiotin (R03182, EC 6.3.3.3). Catalysed by dethiobiotin synthetase: AFK25_09055.
5) Dethiobiotin <=> Biotin. Dethiobiotin + Sulfur donor + 2 S-Adenosyl-L-methionine + 2 e- + 2 H+ <=> Biotin + 2 L-Methionine + 2 5'-Deoxyadenosine (R01078, EC 2.8.1.6). Catalysed by biotin synthase: AFK25_07625.

## Reaction sequence 32
1) GTP <=> (8S)-3',8-Cyclo-7,8-dihydroguanosine 5'-triphosphate. GTP + S-Adenosyl-L-methionine + Reduced acceptor <=> (8S)-3',8-Cyclo-7,8-dihydroguanosine 5'-triphosphate + 5'-Deoxyadenosine + L-Methionine + Acceptor (R09394, EC 4.1.99.22). Catalysed by GTP 3',8-cyclase: AFK25_09550.
2) (8S)-3',8-Cyclo-7,8-dihydroguanosine 5'-triphosphate <=> Precursor Z. (8S)-3',8-Cyclo-7,8-dihydroguanosine 5'-triphosphate + H2O <=> Precursor Z + Diphosphate (R11372, EC 4.6.1.17). Catalysed by cyclic pyranopterin monophosphate synthase: AFK25_09515.
3) Precursor Z <=> Molybdopterin. Precursor Z + 2 Thiocarboxy-[sulfur-carrier protein] <=> Molybdopterin + 2 Sulfur-carrier protein (R09395, EC 2.8.1.12). Catalysed by molybdopterin synthase catalytic subunit: AFK25_09525.
4) Molybdopterin <=> Adenylated molybdopterin. ATP + Molybdopterin <=> Diphosphate + Adenylated molybdopterin (R09726, EC 2.7.7.75). Catalysed by molybdopterin adenylyltransferase: AFK25_09545.
5) Adenylated molybdopterin <=> Molybdoenzyme molybdenum cofactor. Adenylated molybdopterin + Molybdate <=> Molybdoenzyme molybdenum cofactor + AMP + H2O (R09735, EC 2.10.1.1). Catalysed by molybdopterin molybdotransferase: AFK25_09535.

## Reaction sequence 33
1) IMP <=> N6-(1,2-Dicarboxyethyl)-AMP. GTP + IMP + L-Aspartate <=> GDP + Orthophosphate + N6-(1,2-Dicarboxyethyl)-AMP (R01135, EC 6.3.4.4). Catalysed by adenylosuccinate synthase: AFK25_14555.
2) N6-(1,2-Dicarboxyethyl)-AMP <=> AMP. N6-(1,2-Dicarboxyethyl)-AMP <=> Fumarate + AMP (R01083, EC 4.3.2.2). Catalysed by adenylosuccinate lyase: AFK25_01295.
3) AMP <=> ADP. ATP + AMP <=> 2 ADP (R00127, EC 2.7.4.3). Catalysed by adenylate kinase: AFK25_00710.
4) ADP <=> ATP. ATP + NDP <=> ADP + Nucleoside triphosphate (R00331, EC 2.7.4.6). Catalysed by nucleoside-diphosphate kinase: AFK25_08930.

## Reaction sequence 34
1) L-Arginine <=> Agmatine. L-Arginine <=> Agmatine + CO2 (R00566, EC 4.1.1.19). Catalysed by arginine decarboxylase: AFK25_04900.
2) Agmatine <=> Putrescine. Agmatine + H2O <=> Putrescine + Urea (R01157, EC 3.5.3.11). Catalysed by agmatinase: AFK25_14050.
3) New starting compound: S-Adenosyl-L-methionine <=> S-Adenosylmethioninamine. Reaction R00178 (AFK25_08585, AFK25_11560), as in step 2 of reaction sequence 5.
4) S-Adenosylmethioninamine + Putrescine <=> Spermidine. Reaction R01920 (AFK25_07250, AFK25_14055), as in step 3 of reaction sequence 5.

## Reaction sequence 35
1) Tetrahydrofolate <=> 5,10-Methylenetetrahydrofolate. 5,10-Methylenetetrahydrofolate + Glycine + H2O <=> Tetrahydrofolate + L-Serine (R00945, EC 2.1.2.1). Catalysed by glycine hydroxymethyltransferase: AFK25_13890.
2) 5,10-Methylenetetrahydrofolate <=> 5,10-Methenyltetrahydrofolate. 5,10-Methylenetetrahydrofolate + NADP+ <=> 5,10-Methenyltetrahydrofolate + NADPH (R01220, EC 1.5.1.5). Catalysed by methylenetetrahydrofolate dehydrogenase (NADP+) / methenyltetrahydrofolate cyclohydrolase: AFK25_09840.
3) 5,10-Methenyltetrahydrofolate <=> 10-Formyltetrahydrofolate. 5,10-Methenyltetrahydrofolate + H2O <=> 10-Formyltetrahydrofolate + H+ (R01655, EC 3.5.4.9). Catalysed by methylenetetrahydrofolate dehydrogenase (NADP+) / methenyltetrahydrofolate cyclohydrolase: AFK25_09840.
4) 10-Formyltetrahydrofolate <=> Tetrahydrofolate. Tetrahydrofolate + Formate + ATP <=> ADP + Orthophosphate + 10-Formyltetrahydrofolate (R00943, EC 6.3.4.3). Catalysed by formate--tetrahydrofolate ligase: AFK25_06395.

## Reaction sequence 36 (genes listed for only part of it)
1) L-Histidine <=> Urocanate. L-Histidine <=> Urocanate + Ammonia (R01168, EC 4.3.1.3). Catalysed by histidine ammonia-lyase: AFK25_06580.
2) Urocanate <=> 4-Imidazolone-5-propanoate. 4-Imidazolone-5-propanoate <=> Urocanate + H2O (R02914, EC 4.2.1.49). Catalysed by urocanate hydratase: AFK25_06585.
3) 4-Imidazolone-5-propanoate <=> N-Formimino-L-glutamate. 4-Imidazolone-5-propanoate + H2O <=> N-Formimino-L-glutamate (R02288, EC 3.5.2.7). Catalysed by imidazolonepropionase: AFK25_06590.
4) N-Formimino-L-glutamate <=> N-Formyl-L-glutamate. Reaction R02286.
5) N-Formyl-L-glutamate <=> L-Glutamate. Reaction R00525.
- Alternative to steps 4-5: N-Formimino-L-glutamate <=> L-Glutamate. N-Formimino-L-glutamate + H2O <=> L-Glutamate + Formamide (R02285, EC 3.5.3.8). Catalysed by formiminoglutamase: AFK25_06595.

## Reaction sequence 37
1) Sulfate <=> Adenylyl sulfate. ATP + Sulfate <=> Diphosphate + Adenylyl sulfate (R00529, EC 2.7.7.4). Catalysed by sulfate adenylyltransferase: sat (AFK25_01735).
2) Adenylyl sulfate <=> 3'-Phosphoadenylyl sulfate. ATP + Adenylyl sulfate <=> ADP + 3'-Phosphoadenylyl sulfate (R00509, EC 2.7.1.25). Catalysed by adenylylsulfate kinase: AFK25_01730.
3) 3'-Phosphoadenylyl sulfate <=> Sulfite. Thioredoxin + 3'-Phosphoadenylyl sulfate <=> Thioredoxin disulfide + Sulfite + Adenosine 3',5'-bisphosphate (R02021, EC 1.8.4.8). Catalysed by phosphoadenosine phosphosulfate reductase: AFK25_01745.
4) Sulfite <=> Hydrogen sulfide. Hydrogen sulfide + 3 NADP+ + 3 H2O <=> Sulfite + 3 NADPH + 3 H+ (R00858, EC 1.8.1.2). Catalysed by sulfite reductase (NADPH) flavoprotein alpha-component: AFK25_06350; sulfite reductase (NADPH) hemoprotein beta-component: AFK25_06355.

## Reaction sequence 38
1) Glycine + Lipoylprotein <=> [Protein]-S8-aminomethyldihydrolipoyllysine + CO2 (R03425, EC 1.4.4.2). Catalysed by glycine cleavage system P protein (glycine dehydrogenase) subunit 1: AFK25_09975; glycine cleavage system P protein (glycine dehydrogenase) subunit 2: AFK25_09970.
2) [Protein]-S8-aminomethyldihydrolipoyllysine + Tetrahydrofolate <=> Dihydrolipoylprotein + 5,10-Methylenetetrahydrofolate + Ammonia (R04125, EC 2.1.2.10). Catalysed by glycine cleavage system T protein (aminomethyltransferase): AFK25_09980.
3) Dihydrolipoylprotein <=> Lipoylprotein. Dihydrolipoylprotein + NAD+ <=> Lipoylprotein + NADH + H+ (R03815, EC 1.8.1.4). Catalysed by dihydrolipoyl dehydrogenase: AFK25_04875, AFK25_09760.
4) From the substrate of step 2: Glycine + Tetrahydrofolate <=> Ammonia + 5,10-Methylenetetrahydrofolate. Glycine + Tetrahydrofolate + NAD+ <=> 5,10-Methylenetetrahydrofolate + Ammonia + CO2 + NADH + H+ (R01221, EC 1.4.1.27). Catalysed by glycine cleavage system P protein (glycine dehydrogenase) subunit 1: AFK25_09975; glycine cleavage system P protein (glycine dehydrogenase) subunit 2: AFK25_09970; dihydrolipoyl dehydrogenase: AFK25_04875, AFK25_09760; glycine cleavage system T protein (aminomethyltransferase): AFK25_09980.

## Reaction sequence 39
1) D-Galactose <=> alpha-D-Galactose (R10619, EC 5.1.3.3). Catalysed by aldose 1-epimerase: AFK25_11450.
2) alpha-D-Galactose <=> alpha-D-Galactose 1-phosphate. ATP + alpha-D-Galactose <=> ADP + alpha-D-Galactose 1-phosphate (R01092, EC 2.7.1.6). Catalysed by galactokinase: AFK25_11480.
3) alpha-D-Galactose 1-phosphate + UDP-glucose <=> UDP-alpha-D-galactose + D-Glucose 1-phosphate. UDP-glucose + alpha-D-Galactose 1-phosphate <=> D-Glucose 1-phosphate + UDP-alpha-D-galactose (R00955, EC 2.7.7.12). Catalysed by UDPglucose--hexose-1-phosphate uridylyltransferase: AFK25_11470.
4) UDP-alpha-D-galactose <=> UDP-glucose. UDP-glucose <=> UDP-alpha-D-galactose (R00291, EC 5.1.3.2). Catalysed by UDP-glucose 4-epimerase: AFK25_11475, AFK25_13645.

## Reaction sequence 40
1) 3-Methyl-2-oxobutanoic acid + Acetyl-CoA <=> alpha-Isopropylmalate. alpha-Isopropylmalate + CoA <=> Acetyl-CoA + 3-Methyl-2-oxobutanoic acid + H2O (R01213, EC 2.3.3.13). Catalysed by 2-isopropylmalate synthase: AFK25_11175.
2) alpha-Isopropylmalate => (2R,3S)-3-Isopropylmalate. alpha-Isopropylmalate <=> 2-Isopropylmaleate + H2O (R03968, EC 4.2.1.33). Catalysed by 3-isopropylmalate/(R)-2-methylmalate dehydratase large subunit: AFK25_11165; 3-isopropylmalate/(R)-2-methylmalate dehydratase small subunit: AFK25_11160. Then: (2R,3S)-3-Isopropylmalate <=> 2-Isopropylmaleate + H2O (R04001, EC 4.2.1.33). Catalysed by 3-isopropylmalate/(R)-2-methylmalate dehydratase large subunit: AFK25_11165; 3-isopropylmalate/(R)-2-methylmalate dehydratase small subunit: AFK25_11160.
3) (2R,3S)-3-Isopropylmalate <=> 4-Methyl-2-oxopentanoate. (2R,3S)-3-Isopropylmalate + NAD+ <=> (2S)-2-Isopropyl-3-oxosuccinate + NADH + H+ (R04426, EC 1.1.1.85). Catalysed by 3-isopropylmalate dehydrogenase: AFK25_11170. Then: 4-Methyl-2-oxopentanoate + CO2 <=> (2S)-2-Isopropyl-3-oxosuccinate (R01652). Non-enzymatic.

## Reaction sequence 41 (genes listed for only part of it)
1) D-Glucose 1-phosphate <=> UDP-glucose. UTP + D-Glucose 1-phosphate <=> Diphosphate + UDP-glucose (R00289, EC 2.7.7.9). Catalysed by UTP--glucose-1-phosphate uridylyltransferase: AFK25_13705.
2) UDP-glucose <=> Amylose. Reaction R00292.
3) From the substrate of step 1: D-Glucose 1-phosphate <=> ADP-glucose. ATP + D-Glucose 1-phosphate <=> Diphosphate + ADP-glucose (R00948, EC 2.7.7.27). Catalysed by glucose-1-phosphate adenylyltransferase: AFK25_12305, glgC (AFK25_12310).
4) ADP-glucose <=> Amylose. ADP-glucose + Amylose <=> ADP + Amylose (R02421, EC 2.4.1.21). Catalysed by starch synthase: AFK25_12300.
5) Amylose <=> Starch (R02110, EC 2.4.1.18). Catalysed by 1,4-alpha-glucan branching enzyme: AFK25_12315.

## Reaction sequence 42
1) L-Ornithine <=> L-Glutamate 5-semialdehyde. L-Ornithine + 2-Oxoglutarate <=> L-Glutamate 5-semialdehyde + L-Glutamate (R00667, EC 2.6.1.13). Catalysed by ornithine--oxo-acid transaminase: rocD (AFK25_03110).
2) L-Glutamate 5-semialdehyde <=> (S)-1-Pyrroline-5-carboxylate. L-Glutamate 5-semialdehyde <=> (S)-1-Pyrroline-5-carboxylate + H2O (R03314). Non-enzymatic.
3) (S)-1-Pyrroline-5-carboxylate <=> L-Proline. L-Proline + NAD+ <=> (S)-1-Pyrroline-5-carboxylate + NADH + H+ (R01248, EC 1.5.1.2). Catalysed by pyrroline-5-carboxylate reductase: AFK25_09665. Alternatively: L-Proline + NADP+ <=> (S)-1-Pyrroline-5-carboxylate + NADPH + H+ (R01251, EC 1.5.1.2). Catalysed by pyrroline-5-carboxylate reductase: AFK25_09665.
4) L-Proline <=> (S)-1-Pyrroline-5-carboxylate. L-Proline + Quinone <=> (S)-1-Pyrroline-5-carboxylate + Hydroquinone (R01253, EC 1.5.5.2). Catalysed by proline dehydrogenase: AFK25_06020, AFK25_12815.

## Reaction sequence 43
1) 5-(2-Hydroxyethyl)-4-methylthiazole <=> 4-Methyl-5-(2-phosphooxyethyl)thiazole. ATP + 5-(2-Hydroxyethyl)-4-methylthiazole <=> ADP + 4-Methyl-5-(2-phosphooxyethyl)thiazole (R04448, EC 2.7.1.50). Catalysed by hydroxyethylthiazole kinase: AFK25_07780.
2) New starting compound: 4-Amino-5-hydroxymethyl-2-methylpyrimidine <=> 4-Amino-2-methyl-5-(phosphooxymethyl)pyrimidine. ATP + 4-Amino-5-hydroxymethyl-2-methylpyrimidine <=> ADP + 4-Amino-2-methyl-5-(phosphooxymethyl)pyrimidine (R03471, EC 2.7.1.49). Catalysed by hydroxymethylpyrimidine/phosphomethylpyrimidine kinase: AFK25_02725.
3) 4-Amino-2-methyl-5-(phosphooxymethyl)pyrimidine <=> 4-Amino-5-hydroxymethyl-2-methylpyrimidine diphosphate. ATP + 4-Amino-2-methyl-5-(phosphooxymethyl)pyrimidine <=> ADP + 4-Amino-5-hydroxymethyl-2-methylpyrimidine diphosphate (R04509, EC 2.7.4.7). Catalysed by hydroxymethylpyrimidine/phosphomethylpyrimidine kinase: AFK25_02725.
4) 4-Amino-5-hydroxymethyl-2-methylpyrimidine diphosphate + 4-Methyl-5-(2-phosphooxyethyl)thiazole <=> Thiamin monophosphate. 4-Amino-5-hydroxymethyl-2-methylpyrimidine diphosphate + 4-Methyl-5-(2-phosphooxyethyl)thiazole <=> Diphosphate + Thiamin monophosphate (R03223, EC 2.5.1.3). Catalysed by thiamine-phosphate pyrophosphorylase: thiE (AFK25_07775).

## Reaction sequence 44
1) Dimethylallyl diphosphate + Isopentenyl diphosphate <=> Geranyl diphosphate. Dimethylallyl diphosphate + Isopentenyl diphosphate <=> Diphosphate + Geranyl diphosphate (R01658, EC 2.5.1.1). Catalysed by geranylgeranyl diphosphate synthase, type II: AFK25_09825.
2) Geranyl diphosphate + Isopentenyl diphosphate <=> trans,trans-Farnesyl diphosphate. Geranyl diphosphate + Isopentenyl diphosphate <=> Diphosphate + trans,trans-Farnesyl diphosphate (R02003, EC 2.5.1.10). Catalysed by geranylgeranyl diphosphate synthase, type II: AFK25_09825.
3) trans,trans-Farnesyl diphosphate + Isopentenyl diphosphate <=> Geranylgeranyl diphosphate. trans,trans-Farnesyl diphosphate + Isopentenyl diphosphate <=> Diphosphate + Geranylgeranyl diphosphate (R02061, EC 2.5.1.29). Catalysed by geranylgeranyl diphosphate synthase, type II: AFK25_09825.

## Reaction sequence 45
1) L-Glutamate <=> L-Glutamyl 5-phosphate. ATP + L-Glutamate <=> ADP + L-Glutamyl 5-phosphate (R00239, EC 2.7.2.11). Catalysed by glutamate 5-kinase: AFK25_08140.
2) L-Glutamyl 5-phosphate <=> L-Glutamate 5-semialdehyde. L-Glutamate 5-semialdehyde + Orthophosphate + NADP+ <=> L-Glutamyl 5-phosphate + NADPH + H+ (R03313, EC 1.2.1.41). Catalysed by glutamate-5-semialdehyde dehydrogenase: proA (AFK25_08145).
3) L-Glutamate 5-semialdehyde <=> (S)-1-Pyrroline-5-carboxylate. L-Glutamate 5-semialdehyde <=> (S)-1-Pyrroline-5-carboxylate + H2O (R03314). Non-enzymatic.
4) (S)-1-Pyrroline-5-carboxylate <=> L-Proline. Reaction R01251 (AFK25_09665), as in step 3 of reaction sequence 42.

## Reaction sequence 46
1) Nitrate <=> Nitrite. Nitrite + Acceptor + H2O <=> Nitrate + Reduced acceptor (R00798, EC 1.7.99.-). Catalysed by nitrate reductase / nitrite oxidoreductase, alpha subunit: narZ (AFK25_09495); nitrate reductase / nitrite oxidoreductase, beta subunit: narH (AFK25_09490); nitrate reductase gamma subunit: AFK25_09480. Alternatively: Nitrate + Hydroquinone <=> Nitrite + Quinone + H2O (R09497, EC 1.7.5.1). Catalysed by nitrate reductase / nitrite oxidoreductase, alpha subunit: narZ; nitrate reductase / nitrite oxidoreductase, beta subunit: narH; nitrate reductase gamma subunit: AFK25_09480.
2) Nitrite <=> Ammonia. Ammonia + 2 H2O + 6 Ferricytochrome c <=> Nitrite + 6 Ferrocytochrome c + 6 H+ (R05712, EC 1.7.2.2). Catalysed by nitrite reductase (cytochrome c-552): AFK25_09580.

## Reaction sequence 47
1) Pyruvate + Thiamin diphosphate => 2-(alpha-Hydroxyethyl)thiamine diphosphate. Pyruvate + Thiamin diphosphate <=> 2-(alpha-Hydroxyethyl)thiamine diphosphate + CO2 (R00014, EC 1.2.4.1, 2.2.1.6). Catalysed by pyruvate dehydrogenase E1 component subunit alpha: AFK25_04860; pyruvate dehydrogenase E1 component subunit beta: AFK25_04865; acetolactate synthase I/II/III large subunit: AFK25_08285, AFK25_11190; acetolactate synthase I/III small subunit: AFK25_11185.
2) 2-(alpha-Hydroxyethyl)thiamine diphosphate + Enzyme N6-(lipoyl)lysine <=> [Dihydrolipoyllysine-residue acetyltransferase] S-acetyldihydrolipoyllysine + Thiamin diphosphate (R03270, EC 1.2.4.1). Catalysed by pyruvate dehydrogenase E1 component subunit alpha: AFK25_04860; pyruvate dehydrogenase E1 component subunit beta: AFK25_04865.
3) [Dihydrolipoyllysine-residue acetyltransferase] S-acetyldihydrolipoyllysine => Acetyl-CoA + Enzyme N6-(dihydrolipoyl)lysine. Acetyl-CoA + Enzyme N6-(dihydrolipoyl)lysine <=> CoA + [Dihydrolipoyllysine-residue acetyltransferase] S-acetyldihydrolipoyllysine (R02569, EC 2.3.1.12). Catalysed by pyruvate dehydrogenase E2 component (dihydrolipoyllysine-residue acetyltransferase): AFK25_04870.
- Alternative to steps 1-3: Pyruvate <=> Acetyl-CoA. Pyruvate + CoA + NAD+ <=> Acetyl-CoA + CO2 + NADH + H+ (R00209, EC 1.2.1.104). Catalysed by pyruvate dehydrogenase E1 component subunit alpha: AFK25_04860; pyruvate dehydrogenase E1 component subunit beta: AFK25_04865; dihydrolipoyl dehydrogenase: AFK25_04875, AFK25_09760; pyruvate dehydrogenase E2 component (dihydrolipoyllysine-residue acetyltransferase): AFK25_04870. Alternatively: 2 Reduced ferredoxin + Acetyl-CoA + CO2 + 2 H+ <=> 2 Oxidized ferredoxin + Pyruvate + CoA (R01196, EC 1.2.7.1, 1.2.7.11). Catalysed by pyruvate ferredoxin oxidoreductase alpha subunit: AFK25_07875; pyruvate ferredoxin oxidoreductase gamma subunit: AFK25_07880; 2-oxoglutarate/2-oxoacid ferredoxin oxidoreductase subunit alpha: AFK25_06755; 2-oxoglutarate/2-oxoacid ferredoxin oxidoreductase subunit beta: AFK25_06760.
4) Enzyme N6-(dihydrolipoyl)lysine <=> Enzyme N6-(lipoyl)lysine. Reaction R07618 (AFK25_04875, AFK25_09760), as in step 3 of reaction sequence 20.

## Reaction sequence 48
1) Phosphatidate <=> CDP-diacylglycerol. CTP + Phosphatidate <=> Diphosphate + CDP-diacylglycerol (R01799, EC 2.7.7.41). Catalysed by phosphatidate cytidylyltransferase: AFK25_05845.
2) CDP-diacylglycerol <=> Phosphatidylserine. CDP-diacylglycerol + L-Serine <=> CMP + Phosphatidylserine (R01800, EC 2.7.8.8). Catalysed by CDP-diacylglycerol---serine O-phosphatidyltransferase: AFK25_10510.
3) Phosphatidylserine <=> Phosphatidylethanolamine. Phosphatidylserine <=> Phosphatidylethanolamine + CO2 (R02055, EC 4.1.1.65). Catalysed by phosphatidylserine decarboxylase: AFK25_10505.

## Reaction sequence 49
1) Carbamoyl phosphate + L-Ornithine <=> L-Citrulline. Carbamoyl phosphate + L-Ornithine <=> Orthophosphate + L-Citrulline (R01398, EC 2.1.3.3). Catalysed by ornithine carbamoyltransferase: AFK25_03395.
2) L-Citrulline + L-Aspartate <=> N-(L-Arginino)succinate. ATP + L-Citrulline + L-Aspartate <=> AMP + Diphosphate + N-(L-Arginino)succinate (R01954, EC 6.3.4.5). Catalysed by argininosuccinate synthase: AFK25_11720.
3) N-(L-Arginino)succinate <=> L-Arginine + Fumarate. N-(L-Arginino)succinate <=> Fumarate + L-Arginine (R01086, EC 4.3.2.1). Catalysed by argininosuccinate lyase: AFK25_11715.

## Reaction sequence 50
1) Octanoyl-[acp] <=> [Glycine cleavage system H]-N6-octanoyl-L-lysine. Octanoyl-[acp] + Glycine cleavage system H <=> [Glycine cleavage system H]-N6-octanoyl-L-lysine + Acyl-carrier protein (R12428, EC 2.3.1.181). Catalysed by lipoyl(octanoyl) transferase: AFK25_09960.
2) [Glycine cleavage system H]-N6-octanoyl-L-lysine <=> Dihydrolipoylprotein. [Glycine cleavage system H]-N6-octanoyl-L-lysine + [Fe-S] cluster scaffold protein carrying a [4Fe-4S]2+ cluster + 2 S-Adenosyl-L-methionine + 2 Reduced [2Fe-2S] ferredoxin + 8 H+ <=> Dihydrolipoylprotein + [Fe-S] cluster scaffold protein + 2 Hydrogen sulfide + 4 Fe2+ + 2 L-Methionine + 2 5'-Deoxyadenosine + 2 Oxidized [2Fe-2S] ferredoxin (R12424, EC 2.8.1.8). Catalysed by lipoyl synthase: AFK25_12680.
3) Dihydrolipoylprotein <=> Enzyme N6-(dihydrolipoyl)lysine. Dihydrolipoylprotein + Lipoyl-carrier protein E2 <=> Glycine cleavage system H + Enzyme N6-(dihydrolipoyl)lysine (R12432, EC 2.3.1.204). Catalysed by lipoyl-[GcvH]:protein N-lipoyltransferase: AFK25_14110.

## Reaction sequence 51
1) L-Serine <=> O-Acetyl-L-serine. L-Serine + Acetyl-CoA <=> O-Acetyl-L-serine + CoA (R00586, EC 2.3.1.30). Catalysed by serine O-acetyltransferase: AFK25_00495.
2) O-Acetyl-L-serine + Hydrogen sulfide <=> L-Cysteine. O-Acetyl-L-serine + Hydrogen sulfide <=> L-Cysteine + Acetate (R00897, EC 2.5.1.47). Catalysed by cysteine synthase: AFK25_00390, AFK25_06685.

## Reaction sequence 52
1) Acetyl-CoA <=> Acetyl phosphate. Acetyl-CoA + Orthophosphate <=> CoA + Acetyl phosphate (R00230, EC 2.3.1.8). Catalysed by phosphate acetyltransferase: eutD (AFK25_14115).
2) Acetyl phosphate <=> Acetate. ATP + Acetate <=> ADP + Acetyl phosphate (R00315, EC 2.7.2.1). Catalysed by acetate kinase: AFK25_11730.

## Reaction sequence 53
1) UDP-glucose <=> UDP-glucuronate. UDP-glucose + H2O + 2 NAD+ <=> UDP-glucuronate + 2 NADH + 2 H+ (R00286, EC 1.1.1.22). Catalysed by UDPglucose 6-dehydrogenase: AFK25_03605, AFK25_13650.
2) UDP-glucuronate <=> UDP-D-galacturonate (R01385, EC 5.1.3.6). Catalysed by UDP-glucuronate 4-epimerase: AFK25_11295.

## Reaction sequence 54
1) Uroporphyrinogen III <=> Precorrin 2. Reaction R03194 (AFK25_01725, AFK25_03300), as in step 6 of reaction sequence 17.
2) Precorrin 2 <=> Sirohydrochlorin. Reaction R03947 (AFK25_01715), as in step 7 of reaction sequence 17.
3) Sirohydrochlorin <=> Cobalt-sirohydrochlorin. Sirohydrochlorin + Cobalt ion <=> Cobalt-sirohydrochlorin + 2 H+ (R05807, EC 4.99.1.3). Catalysed by sirohydrochlorin cobaltochelatase: AFK25_03245.
4) Cobalt-sirohydrochlorin <=> Cobalt-factor III. Cobalt-sirohydrochlorin + S-Adenosyl-L-methionine <=> Cobalt-factor III + S-Adenosyl-L-homocysteine (R05808, EC 2.1.1.151). Catalysed by precorrin-2/cobalt-factor-2 C20-methyltransferase: AFK25_03270.
5) Cobalt-factor III <=> Cobalt-precorrin 4. S-Adenosyl-L-methionine + Cobalt-factor III + Reduced acceptor <=> S-Adenosyl-L-homocysteine + Cobalt-precorrin 4 + Acceptor (R11580, EC 2.1.1.272). Catalysed by cobalt-factor III methyltransferase: AFK25_03240.
6) Cobalt-precorrin 4 <=> Cobalt-precorrin 5A. Cobalt-precorrin 4 + S-Adenosyl-L-methionine <=> Cobalt-precorrin 5A + S-Adenosyl-L-homocysteine (R05810, EC 2.1.1.271). Catalysed by precorrin-4/cobalt-precorrin-4 C11-methyltransferase: AFK25_03275.
7) Cobalt-precorrin 5A <=> Cobalt-precorrin 5B. Cobalt-precorrin 5A + H2O <=> Cobalt-precorrin 5B + Acetaldehyde (R07772, EC 3.7.1.12). Catalysed by cobalt-precorrin 5A hydrolase: AFK25_03280.
8) Cobalt-precorrin 5B <=> Cobalt-precorrin 6. Cobalt-precorrin 5B + S-Adenosyl-L-methionine <=> Cobalt-precorrin 6 + S-Adenosyl-L-homocysteine (R07773, EC 2.1.1.195). Catalysed by cobalt-precorrin-5B (C1)-methyltransferase: AFK25_03260.
9) Cobalt-precorrin 6 <=> Cobalt-dihydro-precorrin 6. Cobalt-precorrin 6 + NADH + H+ <=> Cobalt-dihydro-precorrin 6 + NAD+ (R05812, EC 1.3.1.106). Catalysed by precorrin-6A/cobalt-precorrin-6A reductase: AFK25_03250.

This pathway is Metabolic pathways - Anoxybacillus gonensis.
KEGG pathway agn01100
